One subsystem of Path2Models BMID000000141536, a genome-scale metabolic model of Thermoanaerobacter mathranii (strain DSM 11426 / CIP 108742 / A3): 1 reaction and 1 gene.
The model assigns no subsystems; reactions are grouped by the KEGG pathway of their KEGG reaction, so a group may be only a fragment of its pathway. Arrows are two-way because the pipeline did not curate directions.

reaction | equation | compartment | EC | gene rule | PMID
R08034 | 2,4-Diamino-6-nitrotoluene <=> 2,4-Diamino-6-hydroxylaminotoluene | intracellular | 1.12.7.2, 1.12.99.6, 1.2.7.1, 1.2.7.4, 1.2.99.2, 2.1.1.245 | Tmath_1318 | -

Subsystem: Nitrotoluene degradation